A KEGG organism pathway
Organism: Priestia flexa (Prokaryotes > Bacteria > Bacilli > Priestia) (part 1 of 2)
The steps and any description are KEGG's general ones. This genome's genes are matched to them by orthology.

[Reaction sequence 1]
1. beta-D-Glucose 6-phosphate <=> D-Glucono-1,5-lactone 6-phosphate. beta-D-Glucose 6-phosphate + NADP+ <=> D-Glucono-1,5-lactone 6-phosphate + NADPH + H+ (R02736, EC 1.1.1.363, 1.1.1.49). Catalysed by glucose-6-phosphate 1-dehydrogenase: BC359_01660, BC359_11205, BC359_19730. Alternatively: beta-D-Glucose 6-phosphate + NAD+ <=> D-Glucono-1,5-lactone 6-phosphate + NADH + H+ (R10907, EC 1.1.1.363). Catalysed by glucose-6-phosphate 1-dehydrogenase: BC359_01660, BC359_11205, BC359_19730.
2. D-Glucono-1,5-lactone 6-phosphate <=> 6-Phospho-D-gluconate. D-Glucono-1,5-lactone 6-phosphate + H2O <=> 6-Phospho-D-gluconate (R02035, EC 3.1.1.31). Catalysed by 6-phosphogluconolactonase: BC359_19380.
3. 6-Phospho-D-gluconate <=> D-Ribulose 5-phosphate. 6-Phospho-D-gluconate + NADP+ <=> D-Ribulose 5-phosphate + CO2 + NADPH + H+ (R01528, EC 1.1.1.44). Catalysed by 6-phosphogluconate dehydrogenase: BC359_01655, BC359_14355, BC359_16575, BC359_19725. Alternatively: 6-Phospho-D-gluconate + NAD+ <=> D-Ribulose 5-phosphate + CO2 + NADH + H+ (R10221, EC 1.1.1.343). Catalysed by 6-phosphogluconate dehydrogenase: BC359_01655, BC359_14355, BC359_16575, BC359_19725.
4. D-Ribulose 5-phosphate <=> D-Xylulose 5-phosphate (R01529, EC 5.1.3.1). Catalysed by ribulose-phosphate 3-epimerase: BC359_06570.
5. From the product of step 3: D-Ribulose 5-phosphate <=> D-Ribose 5-phosphate. D-Ribose 5-phosphate <=> D-Ribulose 5-phosphate (R01056, EC 5.3.1.6). Catalysed by ribose 5-phosphate isomerase A: BC359_15785; ribose 5-phosphate isomerase B: BC359_01905.
6. D-Ribose 5-phosphate + D-Xylulose 5-phosphate <=> Sedoheptulose 7-phosphate + D-Glyceraldehyde 3-phosphate. Sedoheptulose 7-phosphate + D-Glyceraldehyde 3-phosphate <=> D-Ribose 5-phosphate + D-Xylulose 5-phosphate (R01641, EC 2.2.1.1). Catalysed by transketolase: BC359_07625.
7. Sedoheptulose 7-phosphate + D-Glyceraldehyde 3-phosphate <=> D-Erythrose 4-phosphate + D-Fructose 6-phosphate (R08575, EC 2.2.1.2). Catalysed by transaldolase: BC359_01840, BC359_11210.
8. D-Erythrose 4-phosphate + D-Xylulose 5-phosphate <=> D-Fructose 6-phosphate + D-Glyceraldehyde 3-phosphate. D-Fructose 6-phosphate + D-Glyceraldehyde 3-phosphate <=> D-Erythrose 4-phosphate + D-Xylulose 5-phosphate (R01067, EC 2.2.1.1). Catalysed by transketolase: BC359_07625.
9. D-Fructose 6-phosphate <=> alpha-D-Glucose 6-phosphate. alpha-D-Glucose 6-phosphate <=> D-Fructose 6-phosphate (R13199, EC 5.3.1.9). Catalysed by glucose-6-phosphate isomerase: BC359_03050.
10. alpha-D-Glucose 6-phosphate <=> beta-D-Glucose 6-phosphate (R02739, EC 5.3.1.9). Catalysed by glucose-6-phosphate isomerase: BC359_03050.

[Reaction sequence 2]
1. D-Ribulose 5-phosphate + Formaldehyde <=> D-arabino-Hex-3-ulose 6-phosphate (R05338, EC 4.1.2.43). Catalysed by 3-hexulose-6-phosphate synthase: BC359_14510, BC359_19735.
2. D-arabino-Hex-3-ulose 6-phosphate <=> D-Fructose 6-phosphate (R05339, EC 5.3.1.27). Catalysed by 6-phospho-3-hexuloisomerase: BC359_14515.
3. D-Fructose 6-phosphate <=> D-Fructose 1,6-bisphosphate. ATP + D-Fructose 6-phosphate <=> ADP + D-Fructose 1,6-bisphosphate (R00756, EC 2.7.1.11). Catalysed by 6-phosphofructokinase 1: BC359_08090.
4. D-Fructose 1,6-bisphosphate <=> D-Glyceraldehyde 3-phosphate. D-Fructose 1,6-bisphosphate <=> Glycerone phosphate + D-Glyceraldehyde 3-phosphate (R01068, EC 4.1.2.13). Catalysed by fructose-bisphosphate aldolase, class II: BC359_01835.

[Reaction sequence 3]
1. Sulfate <=> Adenylyl sulfate. ATP + Sulfate <=> Diphosphate + Adenylyl sulfate (R00529, EC 2.7.7.4). Catalysed by sulfate adenylyltransferase: BC359_03095.
2. Adenylyl sulfate <=> 3'-Phosphoadenylyl sulfate. ATP + Adenylyl sulfate <=> ADP + 3'-Phosphoadenylyl sulfate (R00509, EC 2.7.1.25). Catalysed by adenylylsulfate kinase: BC359_03100.
3. 3'-Phosphoadenylyl sulfate <=> Sulfite. Thioredoxin + 3'-Phosphoadenylyl sulfate <=> Thioredoxin disulfide + Sulfite + Adenosine 3',5'-bisphosphate (R02021, EC 1.8.4.8). Catalysed by phosphoadenosine phosphosulfate reductase: BC359_03085.
4. Sulfite <=> Hydrogen sulfide. Hydrogen sulfide + 3 NADP+ + 3 H2O <=> Sulfite + 3 NADPH + 3 H+ (R00858, EC 1.8.1.2). Catalysed by sulfite reductase (NADPH) flavoprotein alpha-component: BC359_08750; sulfite reductase (NADPH) hemoprotein beta-component: BC359_07385, BC359_08755.

[Reaction sequence 4]
1. Acetyl-CoA <=> Acetyl phosphate. Acetyl-CoA + Orthophosphate <=> CoA + Acetyl phosphate (R00230, EC 2.3.1.8). Catalysed by phosphate acetyltransferase: BC359_01700.
2. Acetyl phosphate <=> Acetate. ATP + Acetate <=> ADP + Acetyl phosphate (R00315, EC 2.7.2.1). Catalysed by acetate kinase: BC359_03770.

[Reaction sequence 5]
1. Phosphoenolpyruvate + CO2 <=> Oxaloacetate. Orthophosphate + Oxaloacetate <=> H2O + Phosphoenolpyruvate + CO2 (R00345, EC 4.1.1.31). Catalysed by phosphoenolpyruvate carboxylase: BC359_08920.
2. Oxaloacetate <=> (S)-Malate. (S)-Malate + NAD+ <=> Oxaloacetate + NADH + H+ (R00342, EC 1.1.1.37). Catalysed by malate dehydrogenase: BC359_03895.

[Reaction sequence 6 (genes listed for only part of it)]
1. CO2 + D-Ribulose 1,5-bisphosphate <=> 3-Phospho-D-glycerate. Reaction R00024. No gene is listed for this step.
2. 3-Phospho-D-glycerate <=> 3-Phospho-D-glyceroyl phosphate. ATP + 3-Phospho-D-glycerate <=> ADP + 3-Phospho-D-glyceroyl phosphate (R01512, EC 2.7.2.3). Catalysed by phosphoglycerate kinase: BC359_02500.
3. 3-Phospho-D-glyceroyl phosphate <=> D-Glyceraldehyde 3-phosphate. D-Glyceraldehyde 3-phosphate + Orthophosphate + NAD+ <=> 3-Phospho-D-glyceroyl phosphate + NADH + H+ (R01061, EC 1.2.1.12, 1.2.1.59). Catalysed by glyceraldehyde 3-phosphate dehydrogenase (phosphorylating): BC359_02495; glyceraldehyde-3-phosphate dehydrogenase (NAD(P)+) (phosphorylating): BC359_03935. Alternatively: D-Glyceraldehyde 3-phosphate + Orthophosphate + NADP+ <=> 3-Phospho-D-glyceroyl phosphate + NADPH + H+ (R01063, EC 1.2.1.59). Catalysed by glyceraldehyde-3-phosphate dehydrogenase (NAD(P)+) (phosphorylating): BC359_03935.
4. D-Glyceraldehyde 3-phosphate <=> Glycerone phosphate (R01015, EC 5.3.1.1). Catalysed by triosephosphate isomerase (TIM): BC359_02505.
5. D-Glyceraldehyde 3-phosphate + Glycerone phosphate <=> D-Fructose 1,6-bisphosphate. Reaction R01068 (BC359_01835), as in step 4 of reaction sequence 2.
6. D-Fructose 1,6-bisphosphate <=> D-Fructose 6-phosphate. D-Fructose 1,6-bisphosphate + H2O <=> D-Fructose 6-phosphate + Orthophosphate (R00762, EC 3.1.3.11). Catalysed by fructose-1,6-bisphosphatase III: BC359_18050.
7. D-Fructose 6-phosphate + D-Glyceraldehyde 3-phosphate <=> D-Erythrose 4-phosphate + D-Xylulose 5-phosphate. Reaction R01067 (BC359_07625), as in step 8 of reaction sequence 1.
8. D-Erythrose 4-phosphate + Glycerone phosphate <=> Sedoheptulose 1,7-bisphosphate. Sedoheptulose 1,7-bisphosphate <=> Glycerone phosphate + D-Erythrose 4-phosphate (R01829, EC 4.1.2.13). Catalysed by fructose-bisphosphate aldolase, class II: BC359_01835.
9. From the product of step 7: D-Erythrose 4-phosphate + D-Fructose 6-phosphate <=> Sedoheptulose 7-phosphate + D-Glyceraldehyde 3-phosphate. Reaction R08575 (BC359_01840, BC359_11210), as in step 7 of reaction sequence 1.
10. From the product of step 8: Sedoheptulose 1,7-bisphosphate <=> Sedoheptulose 7-phosphate. Reaction R01845. No gene is listed for this step.
11. Sedoheptulose 7-phosphate + D-Glyceraldehyde 3-phosphate <=> D-Ribose 5-phosphate + D-Xylulose 5-phosphate. Reaction R01641 (BC359_07625), as in step 6 of reaction sequence 1.
12. D-Ribose 5-phosphate <=> D-Ribulose 5-phosphate. Reaction R01056 (BC359_15785, BC359_01905), as in step 5 of reaction sequence 1.
13. From the product of step 11: D-Xylulose 5-phosphate <=> D-Ribulose 5-phosphate. Reaction R01529 (BC359_06570), as in step 4 of reaction sequence 1.
14. D-Ribulose 5-phosphate <=> D-Ribulose 1,5-bisphosphate. Reaction R01523. No gene is listed for this step.

[Reaction sequence 7 (genes listed for only part of it)]
1. Acetyl-CoA <=> Pyruvate. 2 Reduced ferredoxin + Acetyl-CoA + CO2 + 2 H+ <=> 2 Oxidized ferredoxin + Pyruvate + CoA (R01196, EC 1.2.7.11). Catalysed by 2-oxoglutarate/2-oxoacid ferredoxin oxidoreductase subunit alpha: BC359_07210; 2-oxoglutarate/2-oxoacid ferredoxin oxidoreductase subunit beta: BC359_07215.
2. Pyruvate <=> Phosphoenolpyruvate. Reaction R00199 or R00206. No gene is listed for this step.
3. Phosphoenolpyruvate <=> Oxaloacetate. Reaction R00345 (BC359_08920), as in step 1 of reaction sequence 5.
* Alternative to steps 2-3: Pyruvate <=> Oxaloacetate. ATP + Pyruvate + HCO3- <=> ADP + Orthophosphate + Oxaloacetate (R00344, EC 6.4.1.1). Catalysed by pyruvate carboxylase: BC359_14180.
4. Oxaloacetate <=> (S)-Malate. Reaction R00342 (BC359_03895), as in step 2 of reaction sequence 5.
5. (S)-Malate <=> Fumarate. (S)-Malate <=> Fumarate + H2O (R01082, EC 4.2.1.2). Catalysed by fumarate hydratase, class I: BC359_19015.
6. Fumarate <=> Succinate. Quinone + Succinate <=> Hydroquinone + Fumarate (R02164, EC 1.3.5.1). Catalysed by succinate dehydrogenase flavoprotein subunit: BC359_04115; succinate dehydrogenase cytochrome b subunit: BC359_04110.
7. Succinate <=> Succinyl-CoA. ATP + Succinate + CoA <=> ADP + Orthophosphate + Succinyl-CoA (R00405, EC 6.2.1.5). Catalysed by succinyl-CoA synthetase alpha subunit: BC359_06730; succinyl-CoA synthetase beta subunit: BC359_06725.
8. Succinyl-CoA <=> 2-Oxoglutarate. 2 Reduced ferredoxin + Succinyl-CoA + CO2 + 2 H+ <=> 2 Oxidized ferredoxin + 2-Oxoglutarate + CoA (R01197, EC 1.2.7.11, 1.2.7.3). Catalysed by 2-oxoglutarate/2-oxoacid ferredoxin oxidoreductase subunit alpha: BC359_07210; 2-oxoglutarate/2-oxoacid ferredoxin oxidoreductase subunit beta: BC359_07215.
9. 2-Oxoglutarate <=> Isocitrate. Isocitrate + NADP+ <=> 2-Oxoglutarate + CO2 + NADPH + H+ (R00267, EC 1.1.1.42). Catalysed by isocitrate dehydrogenase: BC359_03890.
10. Isocitrate <=> cis-Aconitate. Isocitrate <=> cis-Aconitate + H2O (R01900, EC 4.2.1.3). Catalysed by aconitate hydratase: BC359_11720.
11. cis-Aconitate <=> Citrate. Citrate <=> cis-Aconitate + H2O (R01325, EC 4.2.1.3). Catalysed by aconitate hydratase: BC359_11720.
12. Citrate <=> (3S)-Citryl-CoA. Reaction R01322. No gene is listed for this step.
13. (3S)-Citryl-CoA <=> Oxaloacetate + Acetyl-CoA. Reaction R00354. No gene is listed for this step.

[Reaction sequence 8 (genes listed for only part of it)]
1. Oxaloacetate + Propanoyl-CoA <=> 2-Methylcitrate. Reaction R00931. No gene is listed for this step.
2. 2-Methylcitrate <=> 2-Methyl-trans-aconitate. Reaction R11263. No gene is listed for this step.
3. 2-Methyl-trans-aconitate <=> (Z)-But-2-ene-1,2,3-tricarboxylate. Reaction R11264. No gene is listed for this step.
* Alternative to steps 2-3: 2-Methylcitrate <=> (Z)-But-2-ene-1,2,3-tricarboxylate. 2-Methylcitrate <=> (Z)-But-2-ene-1,2,3-tricarboxylate + H2O (R04424, EC 4.2.1.79). Catalysed by 2-methylcitrate dehydratase: BC359_18660.
4. (Z)-But-2-ene-1,2,3-tricarboxylate <=> (2S,3R)-3-Hydroxybutane-1,2,3-tricarboxylate. Reaction R04425. No gene is listed for this step.
5. (2S,3R)-3-Hydroxybutane-1,2,3-tricarboxylate <=> Succinate. (2S,3R)-3-Hydroxybutane-1,2,3-tricarboxylate <=> Pyruvate + Succinate (R00409, EC 4.1.3.30). Catalysed by isocitrate/methylisocitrate lyase: BC359_17200; methylisocitrate lyase: BC359_18655.
6. Succinate <=> Fumarate. Reaction R02164 (BC359_04115, BC359_04110), as in step 6 of reaction sequence 7.
7. Fumarate <=> (S)-Malate. Reaction R01082 (BC359_19015), as in step 5 of reaction sequence 7.
8. (S)-Malate <=> Oxaloacetate. Reaction R00342 (BC359_03895), as in step 2 of reaction sequence 5. Alternatively: (S)-Malate + Quinone <=> Oxaloacetate + Hydroquinone (R00361, EC 1.1.5.4). Catalysed by malate dehydrogenase (quinone): BC359_11060.

[Reaction sequence 9 (genes listed for only part of it)]
1. L-Aspartate <=> 4-Phospho-L-aspartate. ATP + L-Aspartate <=> ADP + 4-Phospho-L-aspartate (R00480, EC 2.7.2.4). Catalysed by aspartate kinase: BC359_04100, BC359_07075, BC359_12705.
2. 4-Phospho-L-aspartate <=> L-Aspartate 4-semialdehyde. L-Aspartate 4-semialdehyde + Orthophosphate + NADP+ <=> 4-Phospho-L-aspartate + NADPH + H+ (R02291, EC 1.2.1.11). Catalysed by aspartate-semialdehyde dehydrogenase: BC359_07070.
3. L-Aspartate 4-semialdehyde <=> L-2,4-Diaminobutanoate. L-Glutamate + L-Aspartate 4-semialdehyde <=> 2-Oxoglutarate + L-2,4-Diaminobutanoate (R06977, EC 2.6.1.76). Catalysed by diaminobutyrate-2-oxoglutarate transaminase: BC359_07720.
4. L-2,4-Diaminobutanoate <=> N(gamma)-Acetyldiaminobutyrate. Reaction R06978. No gene is listed for this step.
5. N(gamma)-Acetyldiaminobutyrate <=> Ectoine. Reaction R06979. No gene is listed for this step.

[Reaction sequence 10 (genes listed for only part of it)]
1. Nitrate <=> Nitrite. Reaction R00791 or R00794 or R00796 or R00798. No gene is listed for this step.
2. Nitrite <=> Ammonia. Ammonia + 3 NAD+ + 2 H2O <=> Nitrite + 3 NADH + 3 H+ (R00787, EC 1.7.1.4). Catalysed by nitrite reductase [NAD(P)H] small subunit: BC359_16465; nitrite reductase [NAD(P)H] large subunit: BC359_16470. Alternatively: Ammonia + 3 NADP+ + 2 H2O <=> Nitrite + 3 NADPH + 3 H+ (R00789, EC 1.7.1.4). Catalysed by nitrite reductase [NAD(P)H] small subunit: BC359_16465; nitrite reductase [NAD(P)H] large subunit: BC359_16470.

[Further reactions]
* Acetyl-CoA <=> Malonyl-CoA. ATP + Acetyl-CoA + HCO3- <=> ADP + Orthophosphate + Malonyl-CoA (R00742, EC 6.4.1.2). Catalysed by acetyl-CoA carboxylase, biotin carboxylase subunit: BC359_05435, BC359_06285, BC359_11480; acetyl-CoA carboxylase carboxyl transferase subunit alpha: BC359_03860; acetyl-CoA carboxylase carboxyl transferase subunit beta: BC359_03855; acetyl-CoA carboxylase biotin carboxyl carrier protein: BC359_05430, BC359_06290, BC359_11485.
* Propenoyl-CoA <=> Propanoyl-CoA. Propanoyl-CoA + NADP+ <=> Propenoyl-CoA + NADPH + H+ (R00919, EC 1.3.1.-). Catalysed by acrylyl-CoA reductase (NADPH): BC359_17810.
* Propanoyl-CoA <=> (S)-Methylmalonyl-CoA. ATP + Propanoyl-CoA + HCO3- <=> ADP + Orthophosphate + (S)-Methylmalonyl-CoA (R01859, EC 6.4.1.3). Catalysed by propionyl-CoA carboxylase beta subunit: BC359_05615.
* (S)-Methylmalonyl-CoA <=> (R)-Methylmalonyl-CoA. (R)-Methylmalonyl-CoA <=> (S)-Methylmalonyl-CoA (R02765, EC 5.1.99.1). Catalysed by methylmalonyl-CoA/ethylmalonyl-CoA epimerase: BC359_05610.
* (R)-Methylmalonyl-CoA <=> Succinyl-CoA (R00833, EC 5.4.99.2). Catalysed by methylmalonyl-CoA mutase: BC359_05565, BC359_05570.
* Crotonoyl-CoA <=> (S)-3-Hydroxybutanoyl-CoA. (S)-3-Hydroxybutanoyl-CoA <=> Crotonoyl-CoA + H2O (R03026, EC 4.2.1.17). Catalysed by enoyl-CoA hydratase: BC359_04075.
* (S)-3-Hydroxybutanoyl-CoA <=> Acetoacetyl-CoA. (S)-3-Hydroxybutanoyl-CoA + NAD+ <=> Acetoacetyl-CoA + NADH + H+ (R01975, EC 1.1.1.35). Catalysed by 3-hydroxyacyl-CoA dehydrogenase: BC359_02600.
* Acetoacetyl-CoA <=> Acetyl-CoA. 2 Acetyl-CoA <=> CoA + Acetoacetyl-CoA (R00238, EC 2.3.1.16, 2.3.1.9). Catalysed by acetyl-CoA C-acetyltransferase: BC359_05710; acetyl-CoA acyltransferase: BC359_02605.
* Catechol <=> 2-Hydroxymuconate semialdehyde. Catechol + Oxygen <=> 2-Hydroxymuconate semialdehyde (R00816, EC 1.13.11.2). Catalysed by catechol 2,3-dioxygenase: BC359_08145.
* 2-Hydroxymuconate <=> gamma-Oxalocrotonate (R03966, EC 5.3.2.6). Catalysed by 4-oxalocrotonate tautomerase: BC359_01730.
* 4-Methylcatechol <=> 2-Hydroxy-5-methyl-cis,cis-muconic semialdehyde. 4-Methylcatechol + Oxygen <=> 2-Hydroxy-5-methyl-cis,cis-muconic semialdehyde (R05295, EC 1.13.11.2). Catalysed by catechol 2,3-dioxygenase: BC359_08145.
* 2-Hydroxy-5-methyl-cis,cis-muconate <=> 2-Oxo-5-methyl-cis-muconate (R05389, EC 5.3.2.6). Catalysed by 4-oxalocrotonate tautomerase: BC359_01730.
* Acetoacetyl-CoA <=> (R)-3-Hydroxybutanoyl-CoA. (R)-3-Hydroxybutanoyl-CoA + NADP+ <=> Acetoacetyl-CoA + NADPH + H+ (R01977, EC 1.1.1.36). Catalysed by acetoacetyl-CoA reductase: BC359_14870.
* (R)-3-Hydroxybutanoyl-CoA <=> Crotonoyl-CoA. (R)-3-Hydroxybutanoyl-CoA <=> Crotonoyl-CoA + H2O (R03027, EC 4.2.1.55). Catalysed by 3-hydroxybutyryl-CoA dehydratase: BC359_03900.
* (2S)-Ethylmalonyl-CoA <=> (2R)-Ethylmalonyl-CoA (R09979, EC 5.1.99.1). Catalysed by methylmalonyl-CoA/ethylmalonyl-CoA epimerase: BC359_05610.
* Oxaloacetate + Acetyl-CoA <=> Citrate. Citrate + CoA <=> Acetyl-CoA + H2O + Oxaloacetate (R00351, EC 2.3.3.1). Catalysed by citrate synthase: BC359_03885, BC359_09305, BC359_18665.
* Isocitrate <=> Oxalosuccinate. Isocitrate + NADP+ <=> Oxalosuccinate + NADPH + H+ (R01899, EC 1.1.1.42). Catalysed by isocitrate dehydrogenase: BC359_03890.
* Oxalosuccinate <=> 2-Oxoglutarate. Oxalosuccinate <=> 2-Oxoglutarate + CO2 (R00268, EC 1.1.1.42). Catalysed by isocitrate dehydrogenase: BC359_03890.
* 2-Oxoglutarate <=> L-Glutamate. L-Glutamate + NADP+ + H2O <=> 2-Oxoglutarate + Ammonia + NADPH + H+ (R00248, EC 1.4.1.13, 1.4.1.4). Catalysed by glutamate dehydrogenase (NADP+): BC359_11095; glutamate synthase (NADPH) large chain: BC359_12880; glutamate synthase (NADPH) small chain: BC359_12875.
* 5-Aminopentanoate <=> 5-Oxopentanoate. 5-Aminopentanoate + 2-Oxoglutarate <=> 5-Oxopentanoate + L-Glutamate (R02274, EC 2.6.1.48). Catalysed by 4-aminobutyrate aminotransferase / (S)-3-amino-2-methylpropionate transaminase / 5-aminovalerate transaminase: BC359_07675.
* 5-Oxopentanoate <=> Glutarate. 5-Oxopentanoate + NAD+ + H2O <=> Glutarate + NADH + H+ (R02401, EC 1.2.1.20). Catalysed by succinate-semialdehyde dehydrogenase / glutarate-semialdehyde dehydrogenase: gabD (BC359_07690).
* Glycine <=> L-Serine. 5,10-Methylenetetrahydrofolate + Glycine + H2O <=> Tetrahydrofolate + L-Serine (R00945, EC 2.1.2.1). Catalysed by glycine hydroxymethyltransferase: BC359_01915.
* Hydroxypyruvate <=> D-Glycerate. D-Glycerate + NAD+ <=> Hydroxypyruvate + NADH + H+ (R01388, EC 1.1.1.26). Catalysed by glyoxylate reductase: BC359_02765.
* D-Glycerate <=> 2-Phospho-D-glycerate. D-Glycerate + ATP <=> 2-Phospho-D-glycerate + ADP (R08572, EC 2.7.1.165). Catalysed by glycerate 2-kinase: BC359_18940.
* 2-Phospho-D-glycerate <=> Phosphoenolpyruvate. 2-Phospho-D-glycerate <=> Phosphoenolpyruvate + H2O (R00658, EC 4.2.1.11). Catalysed by enolase 1/2/3: BC359_02515.
* (3S)-3-Hydroxyadipyl-CoA <=> 3-Oxoadipyl-CoA. (3S)-3-Hydroxyadipyl-CoA + NAD+ <=> 3-Oxoadipyl-CoA + NADH + H+ (R06941, EC 1.1.1.157). Catalysed by 3-hydroxybutyryl-CoA dehydrogenase: BC359_01790, BC359_10955.
* 3-Oxoadipyl-CoA <=> Succinyl-CoA. Succinyl-CoA + Acetyl-CoA <=> CoA + 3-Oxoadipyl-CoA (R00829, EC 2.3.1.16). Catalysed by acetyl-CoA acyltransferase: BC359_02605.
* Acetate <=> Acetyl-CoA. ATP + Acetate + CoA <=> AMP + Diphosphate + Acetyl-CoA (R00235, EC 6.2.1.1). Catalysed by acetyl-CoA synthetase: BC359_03670, BC359_11395.
* Formate + Tetrahydrofolate <=> 10-Formyltetrahydrofolate. Tetrahydrofolate + Formate + ATP <=> ADP + Orthophosphate + 10-Formyltetrahydrofolate (R00943, EC 6.3.4.3). Catalysed by formate--tetrahydrofolate ligase: BC359_13305.
* 10-Formyltetrahydrofolate <=> 5,10-Methenyltetrahydrofolate. 5,10-Methenyltetrahydrofolate + H2O <=> 10-Formyltetrahydrofolate + H+ (R01655, EC 3.5.4.9). Catalysed by methylenetetrahydrofolate dehydrogenase (NADP+) / methenyltetrahydrofolate cyclohydrolase: BC359_12845.
* 5,10-Methenyltetrahydrofolate <=> 5,10-Methylenetetrahydrofolate. 5,10-Methylenetetrahydrofolate + NADP+ <=> 5,10-Methenyltetrahydrofolate + NADPH (R01220, EC 1.5.1.5). Catalysed by methylenetetrahydrofolate dehydrogenase (NADP+) / methenyltetrahydrofolate cyclohydrolase: BC359_12845.
* 5,10-Methylenetetrahydrofolate <=> 5-Methyltetrahydrofolate. 5-Methyltetrahydrofolate + NAD+ <=> 5,10-Methylenetetrahydrofolate + NADH + H+ (R07168, EC 1.5.1.54). Catalysed by methionine synthase / methylenetetrahydrofolate reductase (NADH): BC359_14590.
* (2R)-3-Sulfolactate <=> 3-Sulfopyruvate. (2R)-3-Sulfolactate + NAD+ <=> 3-Sulfopyruvate + NADH + H+ (R07136, EC 1.1.1.37). Catalysed by malate dehydrogenase: BC359_03895.
* 3-Oxopropanoate <=> Acetyl-CoA. 3-Oxopropanoate + CoA + NAD+ <=> Acetyl-CoA + CO2 + NADH + H+ (R00705, EC 1.2.1.18, 1.2.1.27). Catalysed by malonate-semialdehyde dehydrogenase (acetylating) / methylmalonate-semialdehyde dehydrogenase: BC359_05660, BC359_15690.
* 3-Oxopropanoate <=> Acetyl-CoA. 3-Oxopropanoate + CoA + NADP+ <=> Acetyl-CoA + CO2 + NADPH + H+ (R00706, EC 1.2.1.18). Catalysed by malonate-semialdehyde dehydrogenase (acetylating) / methylmalonate-semialdehyde dehydrogenase: BC359_05660, BC359_15690.
* Oxaloacetate <=> Phosphoenolpyruvate. ATP + Oxaloacetate <=> ADP + Phosphoenolpyruvate + CO2 (R00341, EC 4.1.1.49). Catalysed by phosphoenolpyruvate carboxykinase (ATP): BC359_03430.
* Acetaldehyde <=> Acetate. Acetaldehyde + NAD+ + H2O <=> Acetate + NADH + H+ (R00710, EC 1.2.1.3). Catalysed by aldehyde dehydrogenase (NAD+): BC359_12665, BC359_13045.
* Glycolaldehyde <=> Glycolate. Glycolaldehyde + NAD+ + H2O <=> Glycolate + NADH + H+ (R01333, EC 1.2.1.21). Catalysed by lactaldehyde dehydrogenase / glycolaldehyde dehydrogenase: BC359_12855.
* Glycolate <=> Glyoxylate. Glycolate + Oxygen <=> Glyoxylate + Hydrogen peroxide (R00475, EC 1.1.3.15). Catalysed by glycolate dehydrogenase FAD-linked subunit: BC359_16395; glycolate dehydrogenase iron-sulfur subunit: BC359_12325, BC359_16400.
* Glycolate <=> Glyoxylate. Glycolate + Acceptor <=> Glyoxylate + Reduced acceptor (R00476, EC 1.1.99.14). Catalysed by glycolate dehydrogenase FAD-linked subunit: BC359_16395; glycolate dehydrogenase iron-sulfur subunit: BC359_12325, BC359_16400.
* Glycolate <=> Glyoxylate. Glycolate + NAD+ <=> Glyoxylate + NADH + H+ (R00717, EC 1.1.1.26). Catalysed by glyoxylate reductase: BC359_02765.
* (S)-Malate <=> Glyoxylate. (S)-Malate + CoA <=> Acetyl-CoA + H2O + Glyoxylate (R00472, EC 2.3.3.9). Catalysed by malate synthase: BC359_16390.
* Pyruvate <=> Phosphoenolpyruvate. ATP + Pyruvate <=> ADP + Phosphoenolpyruvate (R00200, EC 2.7.1.40). Catalysed by pyruvate kinase: BC359_03865.

Name of this pathway: Microbial metabolism in diverse environments - Priestia flexa
KEGG pathway bfx01120
Class: Pathway map
